Transport in an organism or community that the file does not name
Subsystem of creole_kbase (oquinterol/GEMs-Phureja-Creole), a genome-scale metabolic model of an organism or community that the file does not name. It holds 69 reactions.
The model file names no subsystems; reactions are grouped by the subsystem or pathway that their identifiers have in BiGG, VMH, KEGG or MetaCyc, so a group may be only a fragment of its pathway.

1. DHORtn
   S-Dihydroorotate [cytosol] ⇌ S-Dihydroorotate [d0]

2. DHORtn
   S-Dihydroorotate [cytosol] ⇌ S-Dihydroorotate [m0]

3. CoA transporter
   CoA [d0] ⇌ CoA [cytosol]

4. CoA transporter
   CoA [m0] ⇌ CoA [cytosol]

5. NADH dehydrogenase (ubiquinone-8 & 4 protons), EC 1.6.5.3
   NADH [m0] + 5 H+ [m0] + Ubiquinone-8 [m0] ⇌ NAD [m0] + 4 H+ [j0] + Ubiquinol-8 [m0]

6. deoxyadenosine transport
   5'-Deoxyadenosine [cytosol] ⇌ 5'-Deoxyadenosine [d0]

7. deoxyadenosine transport
   5'-Deoxyadenosine [cytosol] ⇌ 5'-Deoxyadenosine [m0]

8. TRANS-RXNAVI-26408
   Oleate [d0] ⇌ Oleate [cytosol]

9. TRANS-RXN0-240.cp
   BIOT [m0] ⇌ BIOT [cytosol]

10. JM_Cre_737
   ATP [d0] + ADP [cytosol] ⇌ ATP [cytosol] + ADP [d0]

11. JM_Cre_737
   ATP [m0] + ADP [cytosol] ⇌ ATP [cytosol] + ADP [m0]

12. JM_Cre_737
   ATP [v0] + ADP [cytosol] ⇌ ATP [cytosol] + ADP [v0]

13. TRANS-RXNAVI-12503.ce
   beta-D-Glucose 6-phosphate [d0] ⇌ beta-D-Glucose 6-phosphate [cytosol]

14. ABC TRANSPORTER 1
   ATP [d0] ⇌ ATP [cytosol]

15. ABC TRANSPORTER 1
   ATP [m0] ⇌ ATP [cytosol]

16. ABC TRANSPORTER 1
   ATP [v0] ⇌ ATP [cytosol]

17. CTP transport via diffusion
   CTP [d0] ⇌ CTP [cytosol]

18. CTP transport via diffusion
   CTP [m0] ⇌ CTP [cytosol]

19. CTP transport via diffusion
   CTP [v0] ⇌ CTP [cytosol]

20. TRANS-RXNAVI-26378
   UTP [d0] ⇌ UTP [cytosol]

21. TRANS-RXNAVI-26378
   UTP [m0] ⇌ UTP [cytosol]

22. TRANS-RXNAVI-26378
   UTP [v0] ⇌ UTP [cytosol]

23. PPI transport
   PPi [d0] ⇌ PPi [cytosol]

24. PPI transport
   PPi [m0] ⇌ PPi [cytosol]

25. PPI transport
   PPi [v0] ⇌ PPi [cytosol]

26. PPI transport
   PPi [compartment x0] ⇌ PPi [cytosol]

27. TRANS-RXNAVI-26920.ce
   NADH [d0] ⇌ NADH [cytosol]

28. TRANS-RXNAVI-26920.ce
   NADH [m0] ⇌ NADH [cytosol]

29. Ex16
   hn [extracellular space] ⇌ hn [d0]

30. JM_Cre_725
   Glyceraldehyde3-phosphate [cytosol] ⇌ Glyceraldehyde3-phosphate [d0]

31. JM_Cre_725
   Glyceraldehyde3-phosphate [cytosol] ⇌ Glyceraldehyde3-phosphate [m0]

32. JM_Cre_725
   Glyceraldehyde3-phosphate [cytosol] ⇌ Glyceraldehyde3-phosphate [compartment x0]

33. 3-Phospho-D-glycerate transport
   3-Phosphoglycerate [cytosol] ⇌ 3-Phosphoglycerate [d0]

34. 3-Phospho-D-glycerate transport
   3-Phosphoglycerate [cytosol] ⇌ 3-Phosphoglycerate [m0]

35. 3-Phospho-D-glycerate transport
   3-Phosphoglycerate [cytosol] ⇌ 3-Phosphoglycerate [compartment x0]

36. 10-Formyltetrahydrofolate transport via diffusion
   10-Formyltetrahydrofolate [cytosol] ⇌ 10-Formyltetrahydrofolate [d0]

37. 10-Formyltetrahydrofolate transport via diffusion
   10-Formyltetrahydrofolate [cytosol] ⇌ 10-Formyltetrahydrofolate [m0]

38. 10-Formyltetrahydrofolate transport via diffusion
   10-Formyltetrahydrofolate [cytosol] ⇌ 10-Formyltetrahydrofolate [v0]

39. TR met1142 c g
   Thiamine phosphate [cytosol] ⇌ Thiamine phosphate [d0]

40. TR met1076 c p
   Pyridoxine phosphate [cytosol] ⇌ Pyridoxine phosphate [d0]

41. TR met1076 c p
   Pyridoxine phosphate [cytosol] ⇌ Pyridoxine phosphate [m0]

42. TR met1076 c p
   Pyridoxine phosphate [cytosol] ⇌ Pyridoxine phosphate [compartment x0]

43. JM_Cre_685
   Chorismate [cytosol] ⇌ Chorismate [d0]

44. JM_Cre_685
   Chorismate [cytosol] ⇌ Chorismate [m0]

45. JM_Cre_685
   Chorismate [cytosol] ⇌ Chorismate [compartment x0]

46. TR met75 c p
   5-Formyltetrahydrofolate [cytosol] ⇌ 5-Formyltetrahydrofolate [d0]

47. TR met75 c p
   5-Formyltetrahydrofolate [cytosol] ⇌ 5-Formyltetrahydrofolate [m0]

48. TR met75 c p
   5-Formyltetrahydrofolate [cytosol] ⇌ 5-Formyltetrahydrofolate [v0]

49. TR met993 c g
   NADPH [cytosol] ⇌ NADPH [d0]

50. TR met993 c g
   NADPH [cytosol] ⇌ NADPH [m0]

51. DMPPth
   DMAPP [d0] ⇌ DMAPP [cytosol]

52. F6PBth
   6-O-phosphonato-beta-D-fructofuranose [d0] ⇌ 6-O-phosphonato-beta-D-fructofuranose [cytosol]

53. KAPA transport
   8-Amino-7-oxononanoate [m0] ⇌ 8-Amino-7-oxononanoate [cytosol]

54. KAPA transport
   8-Amino-7-oxononanoate [compartment x0] ⇌ 8-Amino-7-oxononanoate [cytosol]

55. hydroxymethyldihydropterin transport
   6-hydroxymethyl dihydropterin [m0] ⇌ 6-hydroxymethyl dihydropterin [cytosol]

56. 5-MTHF Trns
   5-Methyltetrahydrofolate [cytosol] ⇌ 5-Methyltetrahydrofolate [d0]

57. 5-MTHF Trns
   5-Methyltetrahydrofolate [cytosol] ⇌ 5-Methyltetrahydrofolate [m0]

58. 5-MTHF Trns
   5-Methyltetrahydrofolate [cytosol] ⇌ 5-Methyltetrahydrofolate [v0]

59. 5,10-MethylenylTHF Trns
   5-10-Methenyltetrahydrofolate [cytosol] ⇌ 5-10-Methenyltetrahydrofolate [d0]

60. 5,10-MethylenylTHF Trns
   5-10-Methenyltetrahydrofolate [cytosol] ⇌ 5-10-Methenyltetrahydrofolate [m0]

61. 5,10-MethylenylTHF Trns
   5-10-Methenyltetrahydrofolate [cytosol] ⇌ 5-10-Methenyltetrahydrofolate [v0]

62. HU Trns
   Hydrouracil [cytosol] ⇌ Hydrouracil [d0]

63. Amob Trns
   S-Adenosyl-4-methylthio-2-oxobutanoate [cytosol] ⇌ S-Adenosyl-4-methylthio-2-oxobutanoate [m0]

64. Sol-PP Trns
   Solanesyl diphosphate [cytosol] ⇌ Solanesyl diphosphate [d0]

65. Sol-PP Trns
   Solanesyl diphosphate [cytosol] ⇌ Solanesyl diphosphate [m0]

66. UbiQ-9 Trns
   2,3-dimethoxy-5-methyl-6-[(2E,6E,10E,14E,18E,22E,26E,30E)-3,7,11,15,19,23,27,31,35-nonamethylhexatriaconta-2,6,10,14,18,22,26,30,34-nonaen-1-yl]benzene-1,4-diol [cytosol] ⇌ 2,3-dimethoxy-5-methyl-6-[(2E,6E,10E,14E,18E,22E,26E,30E)-3,7,11,15,19,23,27,31,35-nonamethylhexatriaconta-2,6,10,14,18,22,26,30,34-nonaen-1-yl]benzene-1,4-diol [m0]

67. PlsQ Trns
   Plastoquinol-9 [cytosol] ⇌ Plastoquinol-9 [d0]

68. cytochrome-c reductase (ubiquinol8: 4 protons translocated), EC 1.10.2.2
   2 H+ [m0] + 2 Cytochrome c3+ [m0] + Ubiquinol-8 [m0] ⇌ 4 H+ [j0] + 2 Cytochrome c2+ [m0] + Ubiquinone-8 [m0]

69. CYOO6m
   O2 [m0] + 8 H+ [m0] + 4 Cytochrome c2+ [m0] ⇌ 2 H2O [m0] + 4 H+ [j0] + 4 Cytochrome c3+ [m0]